AGORA2 Staphylococcus aureus subsp aureus CIG1114: Starch and sucrose metabolism
Organism: Staphylococcus aureus subsp aureus CIG1114
5 reactions and 3 genes.

- H2O + Sucrose 6-phosphate -> D-Fructose + D-Glucose 6-phosphate in the cytosol. beta-fructofuranosidase (EC 3.2.1.26), no gene assigned.
- H2O + Maltose -> 2 D-glucose in the cytosol. Alpha-Glucosidase (EC 3.2.1.20), encoded by DH34_RS14525.
- H2O + Maltose 6-phosphate -> D-Glucose 6-phosphate + D-glucose in the cytosol. maltose-6-phosphate hydrolase (EC 3.2.1.122), no gene assigned.
- Acetyl-CoA + Maltose <-> Acetyl-maltose + CoA in the cytosol. maltose O-acetyltransferase (EC 2.3.1.79), encoded by DH34_RS05765.
- H2O + alpha,alpha-Trehalose 6-phosphate -> D-Glucose 6-phosphate + D-glucose in the cytosol. trehalose-6-phosphate hydrolase (EC 3.2.1.93), encoded by DH34_RS09080.